A KEGG organism pathway
Organism: Xanthomonas perforans (Prokaryotes > Bacteria > other Gammaproteobacteria > Xanthomonas) (part 1 of 8)
Projected from a reference pathway through KEGG orthologs, so not all of it need apply to this organism.

## Reaction sequence 1
(1) Acetyl-[acyl-carrier protein] + Malonyl-[acyl-carrier protein] <=> Acetoacetyl-[acp]. Acetyl-[acyl-carrier protein] + Malonyl-[acyl-carrier protein] <=> Acetoacetyl-[acp] + CO2 + Acyl-carrier protein (R04355, EC 2.3.1.179, 2.3.1.41). Catalysed by 3-oxoacyl-[acyl-carrier-protein] synthase I: BJD13_18635, BJD13_21035; 3-oxoacyl-[acyl-carrier-protein] synthase II: BJD13_11080.
(2) Acetoacetyl-[acp] <=> (3R)-3-Hydroxybutanoyl-[acyl-carrier protein]. (3R)-3-Hydroxybutanoyl-[acyl-carrier protein] + NADP+ <=> Acetoacetyl-[acp] + NADPH + H+ (R04533, EC 1.1.1.100). Catalysed by 3-oxoacyl-[acyl-carrier protein] reductase: fabG (BJD13_11090), BJD13_15015, BJD13_16685, BJD13_18605.
(3) (3R)-3-Hydroxybutanoyl-[acyl-carrier protein] <=> But-2-enoyl-[acyl-carrier protein]. (3R)-3-Hydroxybutanoyl-[acyl-carrier protein] <=> But-2-enoyl-[acyl-carrier protein] + H2O (R04428, EC 4.2.1.59). Catalysed by 3-hydroxyacyl-[acyl-carrier protein] dehydratase / trans-2-decenoyl-[acyl-carrier protein] isomerase: BJD13_21040; 3-hydroxyacyl-[acyl-carrier-protein] dehydratase: BJD13_09515.
(4) But-2-enoyl-[acyl-carrier protein] <=> Butyryl-[acp]. Butyryl-[acp] + NAD+ <=> But-2-enoyl-[acyl-carrier protein] + NADH + H+ (R04429, EC 1.3.1.9). Catalysed by enoyl-[acyl-carrier protein] reductase / trans-2-enoyl-CoA reductase (NAD+): BJD13_16380.
(5) Butyryl-[acp] + Malonyl-[acyl-carrier protein] <=> 3-Oxohexanoyl-[acp]. Butyryl-[acp] + Malonyl-[acyl-carrier protein] <=> 3-Oxohexanoyl-[acp] + CO2 + Acyl-carrier protein (R04952, EC 2.3.1.179, 2.3.1.41). Catalysed by 3-oxoacyl-[acyl-carrier-protein] synthase I: BJD13_18635, BJD13_21035; 3-oxoacyl-[acyl-carrier-protein] synthase II: BJD13_11080.
(6) 3-Oxohexanoyl-[acp] <=> (3R)-3-Hydroxyhexanoyl-[acyl-carrier protein]. (3R)-3-Hydroxyhexanoyl-[acyl-carrier protein] + NADP+ <=> 3-Oxohexanoyl-[acp] + NADPH + H+ (R04953, EC 1.1.1.100). Catalysed by 3-oxoacyl-[acyl-carrier protein] reductase: fabG, BJD13_15015, BJD13_16685, BJD13_18605.
(7) (3R)-3-Hydroxyhexanoyl-[acyl-carrier protein] <=> trans-Hex-2-enoyl-[acp]. (3R)-3-Hydroxyhexanoyl-[acyl-carrier protein] <=> trans-Hex-2-enoyl-[acp] + H2O (R04954, EC 4.2.1.59). Catalysed by 3-hydroxyacyl-[acyl-carrier protein] dehydratase / trans-2-decenoyl-[acyl-carrier protein] isomerase: BJD13_21040; 3-hydroxyacyl-[acyl-carrier-protein] dehydratase: BJD13_09515.
(8) trans-Hex-2-enoyl-[acp] <=> Hexanoyl-[acp]. Hexanoyl-[acp] + NAD+ <=> trans-Hex-2-enoyl-[acp] + NADH + H+ (R04955, EC 1.3.1.9). Catalysed by enoyl-[acyl-carrier protein] reductase / trans-2-enoyl-CoA reductase (NAD+): BJD13_16380.
(9) Hexanoyl-[acp] + Malonyl-[acyl-carrier protein] <=> 3-Oxooctanoyl-[acp]. Hexanoyl-[acp] + Malonyl-[acyl-carrier protein] <=> 3-Oxooctanoyl-[acp] + CO2 + Acyl-carrier protein (R04957, EC 2.3.1.179, 2.3.1.41). Catalysed by 3-oxoacyl-[acyl-carrier-protein] synthase I: BJD13_18635, BJD13_21035; 3-oxoacyl-[acyl-carrier-protein] synthase II: BJD13_11080.
(10) 3-Oxooctanoyl-[acp] <=> (3R)-3-Hydroxyoctanoyl-[acyl-carrier protein]. (3R)-3-Hydroxyoctanoyl-[acyl-carrier protein] + NADP+ <=> 3-Oxooctanoyl-[acp] + NADPH + H+ (R04536, EC 1.1.1.100). Catalysed by 3-oxoacyl-[acyl-carrier protein] reductase: fabG, BJD13_15015, BJD13_16685, BJD13_18605.
(11) (3R)-3-Hydroxyoctanoyl-[acyl-carrier protein] <=> trans-Oct-2-enoyl-[acp]. (3R)-3-Hydroxyoctanoyl-[acyl-carrier protein] <=> trans-Oct-2-enoyl-[acp] + H2O (R04537, EC 4.2.1.59). Catalysed by 3-hydroxyacyl-[acyl-carrier protein] dehydratase / trans-2-decenoyl-[acyl-carrier protein] isomerase: BJD13_21040; 3-hydroxyacyl-[acyl-carrier-protein] dehydratase: BJD13_09515.
(12) trans-Oct-2-enoyl-[acp] <=> Octanoyl-[acp]. Octanoyl-[acp] + NAD+ <=> trans-Oct-2-enoyl-[acp] + NADH + H+ (R04958, EC 1.3.1.9). Catalysed by enoyl-[acyl-carrier protein] reductase / trans-2-enoyl-CoA reductase (NAD+): BJD13_16380.
(13) Octanoyl-[acp] + Malonyl-[acyl-carrier protein] <=> 3-Oxodecanoyl-[acp]. Octanoyl-[acp] + Malonyl-[acyl-carrier protein] <=> 3-Oxodecanoyl-[acp] + CO2 + Acyl-carrier protein (R04960, EC 2.3.1.179, 2.3.1.41). Catalysed by 3-oxoacyl-[acyl-carrier-protein] synthase I: BJD13_18635, BJD13_21035; 3-oxoacyl-[acyl-carrier-protein] synthase II: BJD13_11080.
(14) 3-Oxodecanoyl-[acp] <=> (3R)-3-Hydroxydecanoyl-[acyl-carrier protein]. (3R)-3-Hydroxydecanoyl-[acyl-carrier protein] + NADP+ <=> 3-Oxodecanoyl-[acp] + NADPH (R04534, EC 1.1.1.100). Catalysed by 3-oxoacyl-[acyl-carrier protein] reductase: fabG, BJD13_15015, BJD13_16685, BJD13_18605.
(15) (3R)-3-Hydroxydecanoyl-[acyl-carrier protein] <=> trans-Dec-2-enoyl-[acp]. (3R)-3-Hydroxydecanoyl-[acyl-carrier protein] <=> trans-Dec-2-enoyl-[acp] + H2O (R04535, EC 4.2.1.59). Catalysed by 3-hydroxyacyl-[acyl-carrier protein] dehydratase / trans-2-decenoyl-[acyl-carrier protein] isomerase: BJD13_21040; 3-hydroxyacyl-[acyl-carrier-protein] dehydratase: BJD13_09515.
(16) trans-Dec-2-enoyl-[acp] <=> Decanoyl-[acp]. Decanoyl-[acp] + NAD+ <=> trans-Dec-2-enoyl-[acp] + NADH + H+ (R04961, EC 1.3.1.9). Catalysed by enoyl-[acyl-carrier protein] reductase / trans-2-enoyl-CoA reductase (NAD+): BJD13_16380.
(17) Decanoyl-[acp] + Malonyl-[acyl-carrier protein] <=> 3-Oxododecanoyl-[acp]. Decanoyl-[acp] + Malonyl-[acyl-carrier protein] <=> 3-Oxododecanoyl-[acp] + CO2 + Acyl-carrier protein (R04963, EC 2.3.1.179, 2.3.1.41). Catalysed by 3-oxoacyl-[acyl-carrier-protein] synthase I: BJD13_18635, BJD13_21035; 3-oxoacyl-[acyl-carrier-protein] synthase II: BJD13_11080.
(18) 3-Oxododecanoyl-[acp] <=> (3R)-3-Hydroxydodecanoyl-[acyl-carrier protein]. (3R)-3-Hydroxydodecanoyl-[acyl-carrier protein] + NADP+ <=> 3-Oxododecanoyl-[acp] + NADPH + H+ (R04964, EC 1.1.1.100). Catalysed by 3-oxoacyl-[acyl-carrier protein] reductase: fabG, BJD13_15015, BJD13_16685, BJD13_18605.
(19) (3R)-3-Hydroxydodecanoyl-[acyl-carrier protein] <=> trans-Dodec-2-enoyl-[acp]. (3R)-3-Hydroxydodecanoyl-[acyl-carrier protein] <=> trans-Dodec-2-enoyl-[acp] + H2O (R04965, EC 4.2.1.59). Catalysed by 3-hydroxyacyl-[acyl-carrier protein] dehydratase / trans-2-decenoyl-[acyl-carrier protein] isomerase: BJD13_21040; 3-hydroxyacyl-[acyl-carrier-protein] dehydratase: BJD13_09515.
(20) trans-Dodec-2-enoyl-[acp] <=> Dodecanoyl-[acyl-carrier protein]. Dodecanoyl-[acyl-carrier protein] + NAD+ <=> trans-Dodec-2-enoyl-[acp] + NADH + H+ (R04724, EC 1.3.1.9). Catalysed by enoyl-[acyl-carrier protein] reductase / trans-2-enoyl-CoA reductase (NAD+): BJD13_16380.
(21) Dodecanoyl-[acyl-carrier protein] + Malonyl-[acyl-carrier protein] <=> 3-Oxotetradecanoyl-[acp]. Dodecanoyl-[acyl-carrier protein] + Malonyl-[acyl-carrier protein] <=> 3-Oxotetradecanoyl-[acp] + CO2 + Acyl-carrier protein (R04726, EC 2.3.1.179, 2.3.1.41). Catalysed by 3-oxoacyl-[acyl-carrier-protein] synthase I: BJD13_18635, BJD13_21035; 3-oxoacyl-[acyl-carrier-protein] synthase II: BJD13_11080.
(22) 3-Oxotetradecanoyl-[acp] <=> (3R)-3-Hydroxytetradecanoyl-[acyl-carrier protein]. (3R)-3-Hydroxytetradecanoyl-[acyl-carrier protein] + NADP+ <=> 3-Oxotetradecanoyl-[acp] + NADPH + H+ (R04566, EC 1.1.1.100). Catalysed by 3-oxoacyl-[acyl-carrier protein] reductase: fabG, BJD13_15015, BJD13_16685, BJD13_18605.
(23) (3R)-3-Hydroxytetradecanoyl-[acyl-carrier protein] <=> trans-Tetradec-2-enoyl-[acp]. (3R)-3-Hydroxytetradecanoyl-[acyl-carrier protein] <=> trans-Tetradec-2-enoyl-[acp] + H2O (R04568, EC 4.2.1.59). Catalysed by 3-hydroxyacyl-[acyl-carrier protein] dehydratase / trans-2-decenoyl-[acyl-carrier protein] isomerase: BJD13_21040; 3-hydroxyacyl-[acyl-carrier-protein] dehydratase: BJD13_09515.
(24) trans-Tetradec-2-enoyl-[acp] <=> Tetradecanoyl-[acp]. Tetradecanoyl-[acp] + NAD+ <=> trans-Tetradec-2-enoyl-[acp] + NADH + H+ (R04966, EC 1.3.1.9). Catalysed by enoyl-[acyl-carrier protein] reductase / trans-2-enoyl-CoA reductase (NAD+): BJD13_16380.
(25) Tetradecanoyl-[acp] + Malonyl-[acyl-carrier protein] <=> 3-Oxohexadecanoyl-[acp]. Tetradecanoyl-[acp] + Malonyl-[acyl-carrier protein] <=> 3-Oxohexadecanoyl-[acp] + CO2 + Acyl-carrier protein (R04968, EC 2.3.1.179, 2.3.1.41). Catalysed by 3-oxoacyl-[acyl-carrier-protein] synthase I: BJD13_18635, BJD13_21035; 3-oxoacyl-[acyl-carrier-protein] synthase II: BJD13_11080.
(26) 3-Oxohexadecanoyl-[acp] <=> (3R)-3-Hydroxypalmitoyl-[acyl-carrier protein]. (3R)-3-Hydroxypalmitoyl-[acyl-carrier protein] + NADP+ <=> 3-Oxohexadecanoyl-[acp] + NADPH + H+ (R04543, EC 1.1.1.100). Catalysed by 3-oxoacyl-[acyl-carrier protein] reductase: fabG, BJD13_15015, BJD13_16685, BJD13_18605.
(27) (3R)-3-Hydroxypalmitoyl-[acyl-carrier protein] <=> trans-Hexadec-2-enoyl-[acp]. (3R)-3-Hydroxypalmitoyl-[acyl-carrier protein] <=> trans-Hexadec-2-enoyl-[acp] + H2O (R04544, EC 4.2.1.59). Catalysed by 3-hydroxyacyl-[acyl-carrier protein] dehydratase / trans-2-decenoyl-[acyl-carrier protein] isomerase: BJD13_21040; 3-hydroxyacyl-[acyl-carrier-protein] dehydratase: BJD13_09515.
(28) trans-Hexadec-2-enoyl-[acp] <=> Hexadecanoyl-[acp]. Hexadecanoyl-[acp] + NAD+ <=> trans-Hexadec-2-enoyl-[acp] + NADH + H+ (R04969, EC 1.3.1.9). Catalysed by enoyl-[acyl-carrier protein] reductase / trans-2-enoyl-CoA reductase (NAD+): BJD13_16380.

## Reaction sequence 2
(1) Palmitoyl-CoA <=> trans-Hexadec-2-enoyl-CoA. Palmitoyl-CoA + FAD <=> trans-Hexadec-2-enoyl-CoA + FADH2 (R01279, EC 1.3.99.-). Catalysed by acyl-CoA dehydrogenase: fadE (BJD13_23635).
(2) trans-Hexadec-2-enoyl-CoA <=> (S)-3-Hydroxyhexadecanoyl-CoA. (S)-3-Hydroxyhexadecanoyl-CoA <=> trans-Hexadec-2-enoyl-CoA + H2O (R04738, EC 4.2.1.17). Catalysed by 3-hydroxyacyl-CoA dehydrogenase / enoyl-CoA hydratase / 3-hydroxybutyryl-CoA epimerase: BJD13_10020.
(3) (S)-3-Hydroxyhexadecanoyl-CoA <=> 3-Oxopalmitoyl-CoA. (S)-3-Hydroxyhexadecanoyl-CoA + NAD+ <=> 3-Oxopalmitoyl-CoA + NADH + H+ (R04737, EC 1.1.1.35). Catalysed by 3-hydroxyacyl-CoA dehydrogenase / enoyl-CoA hydratase / 3-hydroxybutyryl-CoA epimerase: BJD13_10020; 3-hydroxyacyl-CoA dehydrogenase: BJD13_06250.
(4) 3-Oxopalmitoyl-CoA <=> Tetradecanoyl-CoA + Acetyl-CoA. Tetradecanoyl-CoA + Acetyl-CoA <=> CoA + 3-Oxopalmitoyl-CoA (R03991, EC 2.3.1.16). Catalysed by acetyl-CoA acyltransferase: BJD13_06255.
(5) Tetradecanoyl-CoA <=> trans-Tetradec-2-enoyl-CoA. Tetradecanoyl-CoA + FAD <=> trans-Tetradec-2-enoyl-CoA + FADH2 (R03990, EC 1.3.99.-). Catalysed by acyl-CoA dehydrogenase: fadE.
(6) trans-Tetradec-2-enoyl-CoA <=> (S)-3-Hydroxytetradecanoyl-CoA. (S)-3-Hydroxytetradecanoyl-CoA <=> trans-Tetradec-2-enoyl-CoA + H2O (R04740, EC 4.2.1.17). Catalysed by 3-hydroxyacyl-CoA dehydrogenase / enoyl-CoA hydratase / 3-hydroxybutyryl-CoA epimerase: BJD13_10020.
(7) (S)-3-Hydroxytetradecanoyl-CoA <=> 3-Oxotetradecanoyl-CoA. (S)-3-Hydroxytetradecanoyl-CoA + NAD+ <=> 3-Oxotetradecanoyl-CoA + NADH (R04739, EC 1.1.1.35). Catalysed by 3-hydroxyacyl-CoA dehydrogenase / enoyl-CoA hydratase / 3-hydroxybutyryl-CoA epimerase: BJD13_10020; 3-hydroxyacyl-CoA dehydrogenase: BJD13_06250.
(8) 3-Oxotetradecanoyl-CoA <=> Lauroyl-CoA + Acetyl-CoA. Lauroyl-CoA + Acetyl-CoA <=> CoA + 3-Oxotetradecanoyl-CoA (R03858, EC 2.3.1.16). Catalysed by acetyl-CoA acyltransferase: BJD13_06255.
(9) Lauroyl-CoA <=> 2-trans-Dodecenoyl-CoA. Lauroyl-CoA + FAD <=> 2-trans-Dodecenoyl-CoA + FADH2 (R03857, EC 1.3.99.-). Catalysed by acyl-CoA dehydrogenase: fadE.
(10) 2-trans-Dodecenoyl-CoA <=> (S)-3-Hydroxydodecanoyl-CoA. (S)-3-Hydroxydodecanoyl-CoA <=> 2-trans-Dodecenoyl-CoA + H2O (R04170, EC 4.2.1.17). Catalysed by 3-hydroxyacyl-CoA dehydrogenase / enoyl-CoA hydratase / 3-hydroxybutyryl-CoA epimerase: BJD13_10020.
(11) (S)-3-Hydroxydodecanoyl-CoA <=> 3-Oxododecanoyl-CoA. (S)-3-Hydroxydodecanoyl-CoA + NAD+ <=> 3-Oxododecanoyl-CoA + NADH + H+ (R04741, EC 1.1.1.35). Catalysed by 3-hydroxyacyl-CoA dehydrogenase / enoyl-CoA hydratase / 3-hydroxybutyryl-CoA epimerase: BJD13_10020; 3-hydroxyacyl-CoA dehydrogenase: BJD13_06250.
(12) 3-Oxododecanoyl-CoA <=> Decanoyl-CoA + Acetyl-CoA. Decanoyl-CoA + Acetyl-CoA <=> CoA + 3-Oxododecanoyl-CoA (R04742, EC 2.3.1.16). Catalysed by acetyl-CoA acyltransferase: BJD13_06255.
(13) Decanoyl-CoA <=> trans-Dec-2-enoyl-CoA. Decanoyl-CoA + FAD <=> trans-Dec-2-enoyl-CoA + FADH2 (R04754, EC 1.3.99.-). Catalysed by acyl-CoA dehydrogenase: fadE.
(14) trans-Dec-2-enoyl-CoA <=> (S)-Hydroxydecanoyl-CoA. (S)-Hydroxydecanoyl-CoA <=> trans-Dec-2-enoyl-CoA + H2O (R04744, EC 4.2.1.17). Catalysed by 3-hydroxyacyl-CoA dehydrogenase / enoyl-CoA hydratase / 3-hydroxybutyryl-CoA epimerase: BJD13_10020.
(15) (S)-Hydroxydecanoyl-CoA <=> 3-Oxodecanoyl-CoA. (S)-Hydroxydecanoyl-CoA + NAD+ <=> 3-Oxodecanoyl-CoA + NADH + H+ (R04743, EC 1.1.1.35). Catalysed by 3-hydroxyacyl-CoA dehydrogenase: BJD13_06250.
(16) 3-Oxodecanoyl-CoA <=> Octanoyl-CoA + Acetyl-CoA. Octanoyl-CoA + Acetyl-CoA <=> CoA + 3-Oxodecanoyl-CoA (R03778, EC 2.3.1.16). Catalysed by acetyl-CoA acyltransferase: BJD13_06255.
(17) Octanoyl-CoA <=> trans-Oct-2-enoyl-CoA. Octanoyl-CoA + FAD <=> trans-Oct-2-enoyl-CoA + FADH2 (R03777, EC 1.3.99.-). Catalysed by acyl-CoA dehydrogenase: fadE.
(18) trans-Oct-2-enoyl-CoA <=> (S)-3-Hydroxyoctanoyl-CoA. (S)-3-Hydroxyoctanoyl-CoA <=> trans-Oct-2-enoyl-CoA + H2O (R04746, EC 4.2.1.17). Catalysed by 3-hydroxyacyl-CoA dehydrogenase / enoyl-CoA hydratase / 3-hydroxybutyryl-CoA epimerase: BJD13_10020.
(19) (S)-3-Hydroxyoctanoyl-CoA <=> 3-Oxooctanoyl-CoA. (S)-3-Hydroxyoctanoyl-CoA + NAD+ <=> 3-Oxooctanoyl-CoA + NADH + H+ (R04745, EC 1.1.1.35). Catalysed by 3-hydroxyacyl-CoA dehydrogenase / enoyl-CoA hydratase / 3-hydroxybutyryl-CoA epimerase: BJD13_10020; 3-hydroxyacyl-CoA dehydrogenase: BJD13_06250.
(20) 3-Oxooctanoyl-CoA <=> Hexanoyl-CoA + Acetyl-CoA. Hexanoyl-CoA + Acetyl-CoA <=> CoA + 3-Oxooctanoyl-CoA (R04747, EC 2.3.1.16). Catalysed by acetyl-CoA acyltransferase: BJD13_06255.
(21) Hexanoyl-CoA <=> trans-Hex-2-enoyl-CoA. Hexanoyl-CoA + FAD <=> trans-Hex-2-enoyl-CoA + FADH2 (R04751, EC 1.3.99.-). Catalysed by acyl-CoA dehydrogenase: fadE.
(22) trans-Hex-2-enoyl-CoA <=> (S)-Hydroxyhexanoyl-CoA. (S)-Hydroxyhexanoyl-CoA <=> trans-Hex-2-enoyl-CoA + H2O (R04749, EC 4.2.1.17). Catalysed by 3-hydroxyacyl-CoA dehydrogenase / enoyl-CoA hydratase / 3-hydroxybutyryl-CoA epimerase: BJD13_10020.
(23) (S)-Hydroxyhexanoyl-CoA <=> 3-Oxohexanoyl-CoA. (S)-Hydroxyhexanoyl-CoA + NAD+ <=> 3-Oxohexanoyl-CoA + NADH + H+ (R04748, EC 1.1.1.35). Catalysed by 3-hydroxyacyl-CoA dehydrogenase / enoyl-CoA hydratase / 3-hydroxybutyryl-CoA epimerase: BJD13_10020; 3-hydroxyacyl-CoA dehydrogenase: BJD13_06250.
(24) 3-Oxohexanoyl-CoA <=> Butanoyl-CoA + Acetyl-CoA. Acetyl-CoA + Butanoyl-CoA <=> CoA + 3-Oxohexanoyl-CoA (R01177, EC 2.3.1.16, 2.3.1.9). Catalysed by acetyl-CoA C-acetyltransferase: BJD13_09855, BJD13_15990; acetyl-CoA acyltransferase: BJD13_06255.
(25) Butanoyl-CoA <=> Crotonoyl-CoA. Butanoyl-CoA + FAD <=> FADH2 + Crotonoyl-CoA (R01175, EC 1.3.99.-). Catalysed by acyl-CoA dehydrogenase: fadE.
(26) Crotonoyl-CoA <=> (S)-3-Hydroxybutanoyl-CoA. (S)-3-Hydroxybutanoyl-CoA <=> Crotonoyl-CoA + H2O (R03026, EC 4.2.1.150, 4.2.1.17). Catalysed by short-chain-enoyl-CoA hydratase: BJD13_08690; 3-hydroxyacyl-CoA dehydrogenase / enoyl-CoA hydratase / 3-hydroxybutyryl-CoA epimerase: BJD13_10020.
(27) (S)-3-Hydroxybutanoyl-CoA <=> Acetoacetyl-CoA. (S)-3-Hydroxybutanoyl-CoA + NAD+ <=> Acetoacetyl-CoA + NADH + H+ (R01975, EC 1.1.1.35). Catalysed by 3-hydroxyacyl-CoA dehydrogenase / enoyl-CoA hydratase / 3-hydroxybutyryl-CoA epimerase: BJD13_10020; 3-hydroxyacyl-CoA dehydrogenase: BJD13_06250.
(28) Acetoacetyl-CoA <=> Acetyl-CoA. 2 Acetyl-CoA <=> CoA + Acetoacetyl-CoA (R00238, EC 2.3.1.16, 2.3.1.9). Catalysed by acetyl-CoA C-acetyltransferase: BJD13_09855, BJD13_15990; acetyl-CoA acyltransferase: BJD13_06255.

## Reaction sequence 3
(1) Acetyl-CoA + Oxaloacetate <=> Citrate. Citrate + CoA <=> Acetyl-CoA + H2O + Oxaloacetate (R00351, EC 2.3.3.1, 2.3.3.5). Catalysed by citrate synthase: BJD13_22215; 2-methylcitrate synthase: BJD13_11030.
(2) Citrate <=> Isocitrate. Citrate <=> cis-Aconitate + H2O (R01325, EC 4.2.1.3). Catalysed by aconitate hydratase: BJD13_06960; aconitate hydratase 2 / 2-methylisocitrate dehydratase: BJD13_06945. Then: Isocitrate <=> cis-Aconitate + H2O (R01900, EC 4.2.1.3). Catalysed by aconitate hydratase: BJD13_06960; aconitate hydratase 2 / 2-methylisocitrate dehydratase: BJD13_06945. Alternatively: Citrate <=> Isocitrate (R01324, EC 4.2.1.3). Catalysed by aconitate hydratase: BJD13_06960; aconitate hydratase 2 / 2-methylisocitrate dehydratase: BJD13_06945.
(3) Isocitrate <=> 2-Oxoglutarate. Isocitrate + NADP+ <=> Oxalosuccinate + NADPH + H+ (R01899, EC 1.1.1.42). Catalysed by isocitrate dehydrogenase: BJD13_19740. Then: Oxalosuccinate <=> 2-Oxoglutarate + CO2 (R00268, EC 1.1.1.42). Catalysed by isocitrate dehydrogenase: BJD13_19740. Alternatively: Isocitrate + NADP+ <=> 2-Oxoglutarate + CO2 + NADPH + H+ (R00267, EC 1.1.1.42). Catalysed by isocitrate dehydrogenase: BJD13_19740. Alternatively: Isocitrate + NAD+ <=> 2-Oxoglutarate + CO2 + NADH + H+ (R00709, EC 1.1.1.41). Catalysed by isocitrate dehydrogenase (NAD+): BJD13_11535.
(4) 2-Oxoglutarate + Enzyme N6-(lipoyl)lysine => [Dihydrolipoyllysine-residue succinyltransferase] S-succinyldihydrolipoyllysine. 2-Oxoglutarate + Thiamin diphosphate <=> 3-Carboxy-1-hydroxypropyl-ThPP + CO2 (R00621, EC 1.2.4.2). Catalysed by 2-oxoglutarate dehydrogenase E1 component: BJD13_08955. Then: 3-Carboxy-1-hydroxypropyl-ThPP + Enzyme N6-(lipoyl)lysine <=> [Dihydrolipoyllysine-residue succinyltransferase] S-succinyldihydrolipoyllysine + Thiamin diphosphate (R03316, EC 1.2.4.2). Catalysed by 2-oxoglutarate dehydrogenase E1 component: BJD13_08955. Alternatively: 2-Oxoglutarate + Enzyme N6-(lipoyl)lysine <=> [Dihydrolipoyllysine-residue succinyltransferase] S-succinyldihydrolipoyllysine + CO2 (R01700, EC 1.2.4.2). Catalysed by 2-oxoglutarate dehydrogenase E1 component: BJD13_08955.
(5) [Dihydrolipoyllysine-residue succinyltransferase] S-succinyldihydrolipoyllysine => Succinyl-CoA + Enzyme N6-(dihydrolipoyl)lysine. Succinyl-CoA + Enzyme N6-(dihydrolipoyl)lysine <=> CoA + [Dihydrolipoyllysine-residue succinyltransferase] S-succinyldihydrolipoyllysine (R02570, EC 2.3.1.61). Catalysed by 2-oxoglutarate dehydrogenase E2 component (dihydrolipoamide succinyltransferase): BJD13_08960.
(6) Enzyme N6-(dihydrolipoyl)lysine <=> Enzyme N6-(lipoyl)lysine. Enzyme N6-(dihydrolipoyl)lysine + NAD+ <=> Enzyme N6-(lipoyl)lysine + NADH + H+ (R07618, EC 1.8.1.4). Catalysed by dihydrolipoyl dehydrogenase: BJD13_08965, BJD13_20865.
(7) Succinyl-CoA <=> Succinate. ATP + Succinate + CoA <=> ADP + Orthophosphate + Succinyl-CoA (R00405, EC 6.2.1.5). Catalysed by succinyl-CoA synthetase alpha subunit: BJD13_22760; succinyl-CoA synthetase beta subunit: BJD13_22755.
(8) Succinate <=> Fumarate. Quinone + Succinate <=> Hydroquinone + Fumarate (R02164, EC 1.3.5.1). Catalysed by succinate dehydrogenase flavoprotein subunit: BJD13_05325; succinate dehydrogenase iron-sulfur subunit: BJD13_05335; succinate dehydrogenase cytochrome b subunit: BJD13_05315; succinate dehydrogenase membrane anchor subunit: BJD13_05320.
(9) Fumarate <=> (S)-Malate. (S)-Malate <=> Fumarate + H2O (R01082, EC 4.2.1.2). Catalysed by fumarate hydratase, class I: BJD13_09260; fumarate hydratase, class II: aspA (BJD13_08920).
(10) (S)-Malate <=> Oxaloacetate. (S)-Malate + NAD+ <=> Oxaloacetate + NADH + H+ (R00342, EC 1.1.1.37). Catalysed by malate dehydrogenase: BJD13_11740.

## Reaction sequence 4 (genes listed for only part of it)
(1) GTP <=> Formamidopyrimidine nucleoside triphosphate. GTP + H2O <=> Formamidopyrimidine nucleoside triphosphate (R00428, EC 3.5.4.16). Catalysed by GTP cyclohydrolase IA: BJD13_17445; GTP cyclohydrolase IB: BJD13_07675.
(2) Formamidopyrimidine nucleoside triphosphate <=> 2,5-Diaminopyrimidine nucleoside triphosphate. Formamidopyrimidine nucleoside triphosphate + H2O <=> 2,5-Diaminopyrimidine nucleoside triphosphate + Formate (R05046, EC 3.5.4.16). Catalysed by GTP cyclohydrolase IA: BJD13_17445; GTP cyclohydrolase IB: BJD13_07675.
(3) 2,5-Diaminopyrimidine nucleoside triphosphate <=> 2,5-Diamino-6-(5'-triphosphoryl-3',4'-trihydroxy-2'-oxopentyl)-amino-4-oxopyrimidine (R05048, EC 3.5.4.16). Catalysed by GTP cyclohydrolase IA: BJD13_17445; GTP cyclohydrolase IB: BJD13_07675.
(4) 2,5-Diamino-6-(5'-triphosphoryl-3',4'-trihydroxy-2'-oxopentyl)-amino-4-oxopyrimidine <=> 7,8-Dihydroneopterin 3'-triphosphate. 7,8-Dihydroneopterin 3'-triphosphate + H2O <=> 2,5-Diamino-6-(5'-triphosphoryl-3',4'-trihydroxy-2'-oxopentyl)-amino-4-oxopyrimidine (R04639, EC 3.5.4.16). Catalysed by GTP cyclohydrolase IA: BJD13_17445; GTP cyclohydrolase IB: BJD13_07675.
(5) 7,8-Dihydroneopterin 3'-triphosphate <=> Dihydroneopterin phosphate. Reaction R04638. No gene is listed for this step.
(6) Dihydroneopterin phosphate <=> 7,8-Dihydroneopterin. Reaction R04621. No gene is listed for this step.
Alternative to steps 5-6: 7,8-Dihydroneopterin 3'-triphosphate <=> 7,8-Dihydroneopterin. 7,8-Dihydroneopterin 3'-triphosphate + 3 H2O <=> 7,8-Dihydroneopterin + 3 Orthophosphate (R04620, EC 3.1.3.1). Catalysed by alkaline phosphatase: BJD13_02830; alkaline phosphatase D: BJD13_18175, BJD13_18180.
(7) 7,8-Dihydroneopterin <=> 6-(Hydroxymethyl)-7,8-dihydropterin. 7,8-Dihydroneopterin <=> Glycolaldehyde + 6-(Hydroxymethyl)-7,8-dihydropterin (R03504, EC 4.1.2.25). Catalysed by 7,8-dihydroneopterin aldolase/epimerase/oxygenase: BJD13_19600.
(8) 6-(Hydroxymethyl)-7,8-dihydropterin <=> 6-Hydroxymethyl-7,8-dihydropterin diphosphate. ATP + 6-(Hydroxymethyl)-7,8-dihydropterin <=> AMP + 6-Hydroxymethyl-7,8-dihydropterin diphosphate (R03503, EC 2.7.6.3). Catalysed by 2-amino-4-hydroxy-6-hydroxymethyldihydropteridine diphosphokinase: BJD13_07660, BJD13_13265.
(9) From the product of step 7: 6-(Hydroxymethyl)-7,8-dihydropterin <=> Dihydropteroate. 6-(Hydroxymethyl)-7,8-dihydropterin + 4-Aminobenzoate <=> Dihydropteroate + H2O (R03066, EC 2.5.1.15). Catalysed by dihydropteroate synthase: BJD13_07935.
(10) From the product of step 8: 6-Hydroxymethyl-7,8-dihydropterin diphosphate <=> Dihydropteroate. 6-Hydroxymethyl-7,8-dihydropterin diphosphate + 4-Aminobenzoate <=> Diphosphate + Dihydropteroate (R03067, EC 2.5.1.15). Catalysed by dihydropteroate synthase: BJD13_07935.
(11) Dihydropteroate <=> Dihydrofolate. ATP + Dihydropteroate + L-Glutamate <=> ADP + Orthophosphate + Dihydrofolate (R02237, EC 6.3.2.12, 6.3.2.17). Catalysed by dihydrofolate synthase / folylpolyglutamate synthase: BJD13_11625.
(12) Dihydrofolate <=> Tetrahydrofolate. Tetrahydrofolate + NAD+ <=> Dihydrofolate + NADH + H+ (R00936, EC 1.5.1.3). Catalysed by dihydrofolate reductase: BJD13_12490. Alternatively: Tetrahydrofolate + NADP+ <=> Dihydrofolate + NADPH + H+ (R00939, EC 1.5.1.3). Catalysed by dihydrofolate reductase: BJD13_12490.

## Reaction sequence 5
(1) 5-Phospho-alpha-D-ribose 1-diphosphate + L-Glutamine <=> 5-Phosphoribosylamine. 5-Phosphoribosylamine + Diphosphate + L-Glutamate <=> L-Glutamine + 5-Phospho-alpha-D-ribose 1-diphosphate + H2O (R01072, EC 2.4.2.14). Catalysed by amidophosphoribosyltransferase: BJD13_11610.
(2) 5-Phosphoribosylamine <=> 5'-Phosphoribosylglycinamide. ATP + 5-Phosphoribosylamine + Glycine <=> ADP + Orthophosphate + 5'-Phosphoribosylglycinamide (R04144, EC 6.3.4.13). Catalysed by phosphoribosylamine---glycine ligase: BJD13_14325.
(3) 5'-Phosphoribosylglycinamide <=> 5'-Phosphoribosyl-N-formylglycinamide. 10-Formyltetrahydrofolate + 5'-Phosphoribosylglycinamide <=> Tetrahydrofolate + 5'-Phosphoribosyl-N-formylglycinamide (R04325, EC 2.1.2.2). Catalysed by phosphoribosylglycinamide formyltransferase 1: BJD13_01835. Alternatively: Formate + ATP + 5'-Phosphoribosylglycinamide <=> ADP + Orthophosphate + 5'-Phosphoribosyl-N-formylglycinamide (R06974, EC 6.3.1.21). Catalysed by phosphoribosylglycinamide formyltransferase 2: BJD13_10470.
(4) 5'-Phosphoribosyl-N-formylglycinamide <=> 2-(Formamido)-N1-(5'-phosphoribosyl)acetamidine. ATP + 5'-Phosphoribosyl-N-formylglycinamide + L-Glutamine + H2O <=> ADP + Orthophosphate + 2-(Formamido)-N1-(5'-phosphoribosyl)acetamidine + L-Glutamate (R04463, EC 6.3.5.3). Catalysed by phosphoribosylformylglycinamidine synthase: BJD13_21400.
(5) 2-(Formamido)-N1-(5'-phosphoribosyl)acetamidine <=> Aminoimidazole ribotide. ATP + 2-(Formamido)-N1-(5'-phosphoribosyl)acetamidine <=> ADP + Orthophosphate + Aminoimidazole ribotide (R04208, EC 6.3.3.1). Catalysed by phosphoribosylformylglycinamidine cyclo-ligase: BJD13_01845.
(6) Aminoimidazole ribotide <=> 5-Carboxyamino-1-(5-phospho-D-ribosyl)imidazole. ATP + Aminoimidazole ribotide + HCO3- <=> ADP + Orthophosphate + 5-Carboxyamino-1-(5-phospho-D-ribosyl)imidazole (R07404, EC 6.3.4.18). Catalysed by 5-(carboxyamino)imidazole ribonucleotide synthase: BJD13_03260.
(7) 5-Carboxyamino-1-(5-phospho-D-ribosyl)imidazole <=> 1-(5-Phospho-D-ribosyl)-5-amino-4-imidazolecarboxylate (R07405, EC 5.4.99.18). Catalysed by 5-(carboxyamino)imidazole ribonucleotide mutase: BJD13_03255.
(8) 1-(5-Phospho-D-ribosyl)-5-amino-4-imidazolecarboxylate <=> 1-(5'-Phosphoribosyl)-5-amino-4-(N-succinocarboxamide)-imidazole. ATP + 1-(5-Phospho-D-ribosyl)-5-amino-4-imidazolecarboxylate + L-Aspartate <=> ADP + Orthophosphate + 1-(5'-Phosphoribosyl)-5-amino-4-(N-succinocarboxamide)-imidazole (R04591, EC 6.3.2.6). Catalysed by phosphoribosylaminoimidazole-succinocarboxamide synthase: BJD13_14525.
(9) 1-(5'-Phosphoribosyl)-5-amino-4-(N-succinocarboxamide)-imidazole <=> 1-(5'-Phosphoribosyl)-5-amino-4-imidazolecarboxamide. 1-(5'-Phosphoribosyl)-5-amino-4-(N-succinocarboxamide)-imidazole <=> Fumarate + 1-(5'-Phosphoribosyl)-5-amino-4-imidazolecarboxamide (R04559, EC 4.3.2.2). Catalysed by adenylosuccinate lyase: BJD13_08935.
(10) 1-(5'-Phosphoribosyl)-5-amino-4-imidazolecarboxamide <=> 1-(5'-Phosphoribosyl)-5-formamido-4-imidazolecarboxamide. 10-Formyltetrahydrofolate + 1-(5'-Phosphoribosyl)-5-amino-4-imidazolecarboxamide <=> Tetrahydrofolate + 1-(5'-Phosphoribosyl)-5-formamido-4-imidazolecarboxamide (R04560, EC 2.1.2.3). Catalysed by phosphoribosylaminoimidazolecarboxamide formyltransferase / IMP cyclohydrolase: BJD13_14315.
(11) 1-(5'-Phosphoribosyl)-5-formamido-4-imidazolecarboxamide <=> IMP. IMP + H2O <=> 1-(5'-Phosphoribosyl)-5-formamido-4-imidazolecarboxamide (R01127, EC 3.5.4.10). Catalysed by phosphoribosylaminoimidazolecarboxamide formyltransferase / IMP cyclohydrolase: BJD13_14315.

## Reaction sequence 6
(1) beta-D-Glucose 6-phosphate <=> D-Glucono-1,5-lactone 6-phosphate. beta-D-Glucose 6-phosphate + NADP+ <=> D-Glucono-1,5-lactone 6-phosphate + NADPH + H+ (R02736, EC 1.1.1.363, 1.1.1.49). Catalysed by glucose-6-phosphate 1-dehydrogenase: BJD13_05295, BJD13_18655. Alternatively: beta-D-Glucose 6-phosphate + NAD+ <=> D-Glucono-1,5-lactone 6-phosphate + NADH + H+ (R10907, EC 1.1.1.363). Catalysed by glucose-6-phosphate 1-dehydrogenase: BJD13_05295, BJD13_18655.
(2) D-Glucono-1,5-lactone 6-phosphate <=> 6-Phospho-D-gluconate. D-Glucono-1,5-lactone 6-phosphate + H2O <=> 6-Phospho-D-gluconate (R02035, EC 3.1.1.31). Catalysed by 6-phosphogluconolactonase: BJD13_05285.
(3) 6-Phospho-D-gluconate <=> D-Ribulose 5-phosphate. 6-Phospho-D-gluconate + NADP+ <=> D-Ribulose 5-phosphate + CO2 + NADPH + H+ (R01528, EC 1.1.1.44). Catalysed by 6-phosphogluconate dehydrogenase: BJD13_13295. Alternatively: 6-Phospho-D-gluconate + NAD+ <=> D-Ribulose 5-phosphate + CO2 + NADH + H+ (R10221, EC 1.1.1.343). Catalysed by 6-phosphogluconate dehydrogenase: BJD13_13295.
(4) D-Ribulose 5-phosphate <=> D-Xylulose 5-phosphate (R01529, EC 5.1.3.1). Catalysed by ribulose-phosphate 3-epimerase: BJD13_14515.
(5) From the product of step 3: D-Ribulose 5-phosphate <=> D-Ribose 5-phosphate. D-Ribose 5-phosphate <=> D-Ribulose 5-phosphate (R01056, EC 5.3.1.6). Catalysed by ribose 5-phosphate isomerase A: BJD13_22095; ribose 5-phosphate isomerase B: BJD13_16220.
(6) D-Ribose 5-phosphate + D-Xylulose 5-phosphate <=> Sedoheptulose 7-phosphate + D-Glyceraldehyde 3-phosphate. Sedoheptulose 7-phosphate + D-Glyceraldehyde 3-phosphate <=> D-Ribose 5-phosphate + D-Xylulose 5-phosphate (R01641, EC 2.2.1.1). Catalysed by transketolase: BJD13_22295.
(7) Sedoheptulose 7-phosphate + D-Glyceraldehyde 3-phosphate <=> D-Erythrose 4-phosphate + D-Fructose 6-phosphate (R08575, EC 2.2.1.2). Catalysed by transaldolase: BJD13_12265.
(8) D-Erythrose 4-phosphate + D-Xylulose 5-phosphate <=> D-Fructose 6-phosphate + D-Glyceraldehyde 3-phosphate. D-Fructose 6-phosphate + D-Glyceraldehyde 3-phosphate <=> D-Erythrose 4-phosphate + D-Xylulose 5-phosphate (R01067, EC 2.2.1.1). Catalysed by transketolase: BJD13_22295.
(9) D-Fructose 6-phosphate <=> alpha-D-Glucose 6-phosphate. alpha-D-Glucose 6-phosphate <=> D-Fructose 6-phosphate (R13199, EC 5.3.1.9). Catalysed by glucose-6-phosphate isomerase: BJD13_07640.
(10) alpha-D-Glucose 6-phosphate <=> beta-D-Glucose 6-phosphate (R02739, EC 5.1.3.15, 5.3.1.9). Catalysed by glucose-6-phosphate 1-epimerase: BJD13_17480; glucose-6-phosphate isomerase: BJD13_07640.

## Reaction sequence 7
(1) Pyruvate <=> (S)-2-Acetolactate. (S)-2-Acetolactate + CO2 <=> 2 Pyruvate (R00226, EC 2.2.1.6). Catalysed by acetolactate synthase I/II/III large subunit: BJD13_21890; acetolactate synthase II small subunit: BJD13_21885.
(2) (S)-2-Acetolactate <=> 3-Hydroxy-3-methyl-2-oxobutanoic acid (R05071, EC 1.1.1.86). Catalysed by ketol-acid reductoisomerase: BJD13_21895.
(3) 3-Hydroxy-3-methyl-2-oxobutanoic acid => (R)-2,3-Dihydroxy-3-methylbutanoate. (R)-2,3-Dihydroxy-3-methylbutanoate + NADP+ <=> 3-Hydroxy-3-methyl-2-oxobutanoic acid + NADPH + H+ (R04440, EC 1.1.1.86). Catalysed by ketol-acid reductoisomerase: BJD13_21895.
Alternative to steps 2-3: (S)-2-Acetolactate => (R)-2,3-Dihydroxy-3-methylbutanoate. (R)-2,3-Dihydroxy-3-methylbutanoate + NADP+ <=> (S)-2-Acetolactate + NADPH + H+ (R04439, EC 1.1.1.86). Catalysed by ketol-acid reductoisomerase: BJD13_21895.

Name of this pathway: Metabolic pathways - Xanthomonas perforans
KEGG pathway xpe01100
Class: Pathway map
